Shen2019 (dwgoblue/SCOOTI): CoA Biosynthesis
Organism: Homo sapiens
6 reactions and 7 genes.

1. pantothenate kinase (PNTK), EC 2.7.1.33
   ATP + (R)-Pantothenate => D-4'-Phosphopantothenate + ADP + H+  (cytosol)
   Genes: PANK3 or PANK2 or PANK1 or PANK1 or PANK2 or PANK1 or PANK2 or PANK2 or PANK4

2. phosphopantothenate-cysteine ligase (PPNCL3), EC 6.3.2, 6.3.2.5
   D-4'-Phosphopantothenate + ATP + L-Cysteine => N-((R)-4-Phosphopantothenoyl)-L-cysteine + AMP + H+ + Diphosphate  (cytosol)
   Genes: PPCS

3. phosphopantothenoylcysteine decarboxylase (PPCDC), EC 4.1.1.36
   N-((R)-4-Phosphopantothenoyl)-L-cysteine + H+ => CO2 + Pantetheine 4'-phosphate  (cytosol)
   Genes: PPCDC

4. pantetheine-phosphate adenylyltransferase (PTPAT)
   ATP + H+ + Pantetheine 4'-phosphate <=> Dephospho-CoA + Diphosphate  (cytosol)
   Genes: COASY

5. dephospho-CoA kinase (DPCOAK), EC 2.7.1.24
   ATP + Dephospho-CoA => ADP + CoA + H+  (cytosol)
   Genes: COASY

6. pantothenate kinase (mitochondrial) (PNTKm), EC 2.7.1.33
   ATP + (R)-Pantothenate => D-4'-Phosphopantothenate + ADP + H+  (mitochondrion)
   Genes: PANK2

Genes: COASY, PANK3, PANK2, PANK1, PANK4, PPCDC, PPCS